Burkholderia xenovorans LB400 SEED model (ModelSEED/ProjectNotebooks): Methylcitrate cycle
Organism: Paraburkholderia xenovorans LB400
6 reactions and 12 genes.

1. (2S,3R)-3-Hydroxybutane-1,2,3-tricarboxylate hydro-lyase (rxn03061), EC 4.2.1.99
   Methylisocitrate <-> H2O + cis-2-Methylaconitate  (cytosol)
   Genes: (peg.1634) or (peg.455)

2. 2-Hydroxybutane-1,2,3-tricarboxylate hydro-lyase (rxn03060), EC 4.2.1.79
   2-Methylcitrate <-> H2O + cis-2-Methylaconitate  (cytosol)
   Genes: (peg.3293) or (peg.454)

3. Propanoate:CoA ligase (AMP-forming) (rxn00986), EC 6.2.1.1
   PPi + Propinol adenylate -> ATP + H+ + Propionate  (cytosol)
   Genes: (peg.2614) or (peg.5750) or (peg.6147) or (peg.6195) or (peg.7881)

4. (2S,3R)-3-Hydroxybutane-1,2,3-tricarboxylate pyruvate-lyase (rxn00289), EC 4.1.3.30
   Methylisocitrate <-> Pyruvate + Succinate  (cytosol)
   Genes: peg.6710

5. Propinol adenylate:CoA ligase (AMP-forming) (rxn00675), EC 6.2.1.1
   CoA + Propinol adenylate -> AMP + Propionyl-CoA  (cytosol)
   Genes: (peg.2614) or (peg.5750) or (peg.6147) or (peg.6195) or (peg.7881)

6. 2-Methylcitrate oxaloacetate-lyase (rxn00679), EC 2.3.3.5
   H2O + Oxaloacetate + Propionyl-CoA -> CoA + H+ + 2-Methylcitrate  (cytosol)
   Genes: (peg.3294) or (peg.452)

Genes: peg.1634, peg.455, peg.2614, peg.5750, peg.6147, peg.6195, peg.7881, peg.6710, peg.3293, peg.454, peg.3294, peg.452